D-glucarate degradation I in an organism or community that the file does not name
Subsystem of 380_genome (pavan-kumar-s/community_modelling), a genome-scale metabolic model of an organism or community that the file does not name. It holds 3 reactions and 3 genes.

1. (R)-Glycerate:NAD+ oxidoreductase, EC 1.1.1.60
   H+ + Tartronate semialdehyde + NADH → NAD + Glycerate  (cytosol)
   Genes: NODE_1_334952_334077 or NODE_5_221002_220127

2. ATP:(R)-glycerate 2-phosphotransferase, EC 2.7.1.31
   ATP + Glycerate → H+ + ADP + 2-Phospho-D-glycerate  (cytosol)
   Genes: NODE_5_244760_245884

3. (R)-Glycerate:NADP+ oxidoreductase, EC 1.1.1.60
   H+ + Tartronate semialdehyde + NADPH → NADP + Glycerate  (cytosol)
   Genes: NODE_1_334952_334077 or NODE_5_221002_220127

Genes: NODE_1_334952_334077, NODE_5_221002_220127, NODE_5_244760_245884